Aromatic Compounds Degradation, B Ketoadipate pathway in an organism or community that the file does not name
Subsystem of MPB_bin_000002 (msysbio/microbetag), a genome-scale metabolic model of an organism or community that the file does not name. It holds 5 reactions.
The model file names no subsystems; reactions are grouped by the subsystem or pathway that their identifiers have in BiGG, VMH, KEGG or MetaCyc, so a group may be only a fragment of its pathway.

- 3-Dehydroshikimate → 3,4-Dihydroxybenzoate + H2O in the cytosol. Dehydroshikimate dehydratase (EC 4.2.1.118), no gene assigned.
- 3,4-Dihydroxybenzoate + O2 → Cis,cis-Butadiene-1,2,4-tricarboxylate + 2 H+ in the cytosol. Protocatechuate 3 4 dioxygenase (EC 1.13.11.3), no gene assigned.
- Cis,cis-Butadiene-1,2,4-tricarboxylate + H+ → 4-Carboxymuconolactone in the cytosol. 3 carboxy cis cis muconate cycloisomerase (EC 5.5.1.2), no gene assigned.
- 5-Oxo-4,5-dihydrofuran-2-acetate + H2O → 3-Oxoadipate + H+ in the cytosol. 3-oxoadipate enol-lactone hydrolase (EC 3.1.1.24), no gene assigned.
- 3-Oxoadipate + Succinyl-CoA → 3-Oxoadipyl-CoA + Succinate in the cytosol. 3-oxoadipate CoA-transferase (EC 2.8.3.6), no gene assigned.